AGORA2 Helicobacter pylori GAM96Ai: Purine synthesis
Organism: Helicobacter pylori GAM96Ai
4 reactions and 4 genes.
Reactions are grouped by the subsystem they have in other AGORA2 strains.

- N6-(1,2-Dicarboxyethyl)-AMP <=> AMP + Fumarate in the cytoplasm. adenylsuccinate lyase (EC 4.3.2.2), encoded by WP_001969803.1 or HMPREF1430_RS04960 or HMPREF1430_RS04960 or WP_001969803.1.
- (S)-2-[5-Amino-1-(5-phospho-D-ribosyl)imidazole-4-carboxamido]succinate <=> 5-Amino-1-(5-Phospho-D-ribosyl)imidazole-4-carboxamide + Fumarate in the cytoplasm. adenylosuccinate lyase (EC 4.3.2.2), encoded by HMPREF1430_RS04960 or WP_001969803.1 or HMPREF1430_RS04960 or WP_001969803.1.
- ATP + Glycine + 5-Phospho-beta-D-ribosylamine => ADP + N1-(5-Phospho-D-ribosyl)glycinamide + H+ + phosphate in the cytoplasm. phosphoribosylglycinamide synthetase (EC 6.3.4.13), encoded by 1159058.3.478.peg.
- ATP + 2-(Formamido)-N1-(5-phospho-D-ribosyl)acetamidine => ADP + 5-amino-1-(5-phospho-D-ribosyl)imidazole + 2 H+ + phosphate in the cytoplasm. phosphoribosylaminoimidazole synthase (EC 6.3.3.1), encoded by 1159058.3.1249_11.peg.

Genes: WP_001969803.1, HMPREF1430_RS04960, 1159058.3.478.peg, 1159058.3.1249_11.peg